Pathway: Carbon fixation pathways in prokaryotes - Sphingobium sp. CAP-1
KEGG pathway spca00720
Organism: Sphingobium sp. CAP-1 (Prokaryotes > Bacteria > Alphaproteobacteria > Sphingobium)
Derived from the reference map by orthology, which does not show that the pathway is active here.
Only part of this genome's gene assignments is listed here.
Class: Metabolism > Energy metabolism

[Reactions]
Acetyl-CoA => Malonyl-CoA. ATP + Acetyl-CoA + HCO3- <=> ADP + Orthophosphate + Malonyl-CoA (R00742, EC 6.4.1.2). Catalysed by acetyl-CoA carboxylase, biotin carboxylase subunit: accC (GL174_00155); acetyl-CoA carboxylase carboxyl transferase subunit alpha: GL174_07200; acetyl-CoA carboxylase biotin carboxyl carrier protein: accB (GL174_00160).
(R)-Methylmalonyl-CoA <=> Succinyl-CoA (R00833, EC 5.4.99.2). Catalysed by methylmalonyl-CoA mutase: scpA (GL174_04800).
Succinate <=> Fumarate. Quinone + Succinate <=> Hydroquinone + Fumarate (R02164, EC 1.3.5.1). Catalysed by succinate dehydrogenase iron-sulfur subunit: sdhB (GL174_07380); succinate dehydrogenase cytochrome b subunit: sdhC (GL174_00695); succinate dehydrogenase membrane anchor subunit: sdhD (GL174_00700).
Fumarate <=> (S)-Malate. (S)-Malate <=> Fumarate + H2O (R01082, EC 4.2.1.2). Catalysed by fumarate hydratase, class I: GL174_11060; fumarate hydratase, class II: fumC (GL174_13625).
Acetoacetyl-CoA => Acetyl-CoA. 2 Acetyl-CoA <=> CoA + Acetoacetyl-CoA (R00238, EC 2.3.1.9). Catalysed by acetyl-CoA C-acetyltransferase: GL174_06330, GL174_14715.
Oxaloacetate => (S)-Malate. (S)-Malate + NAD+ <=> Oxaloacetate + NADH + H+ (R00342, EC 1.1.1.37). Catalysed by malate dehydrogenase: mdh (GL174_07365).
Succinate => Succinyl-CoA. ATP + Succinate + CoA <=> ADP + Orthophosphate + Succinyl-CoA (R00405, EC 6.2.1.5). Catalysed by succinyl-CoA synthetase alpha subunit: sucD (GL174_07360); succinyl-CoA synthetase beta subunit: sucC (GL174_02680).
Isocitrate => cis-Aconitate. Isocitrate <=> cis-Aconitate + H2O (R01900, EC 4.2.1.3). Catalysed by aconitate hydratase A / 2-methylisocitrate dehydratase: acnA (GL174_06815).
cis-Aconitate => Citrate. Citrate <=> cis-Aconitate + H2O (R01325, EC 4.2.1.3). Catalysed by aconitate hydratase A / 2-methylisocitrate dehydratase: acnA.
Acetate => Acetyl-CoA. ATP + Acetate + CoA <=> AMP + Diphosphate + Acetyl-CoA (R00235, EC 6.2.1.1). Catalysed by acetyl-CoA synthetase: acs (GL174_13030).
